AGORA2 Blautia nov ERR1022294: Fructose and mannose metabolism
Organism: Blautia nov ERR1022294
11 reactions and 16 genes.

1. D-Fructose 1-Phosphate D-Glyceraldehyde-3-Phosphate-Lyase, EC 4.1.2.13
   D-Fructose 1-phosphate <=> Dihydroxyacetone phosphate + D-Glyceraldehyde  (cytosol)
   Genes: ERR1022294.contigs.RAST.CDS.3757 or ERR1022294.contigs.RAST.CDS.625 or ERR1022294.contigs.RAST.CDS.3596
   Rhea 30854; KEGG R02568; MetaNetX MNXR99460

2. Rhamnulose-1-phosphate aldolase, EC 4.1.2.19
   L-Rhamnulose 1-phosphate <=> Dihydroxyacetone phosphate + (S)-lactaldehyde  (cytosol)
   Genes: ERR1022294.contigs.RAST.CDS.658
   MetaNetX MNXR84117

3. L-fucose isomerase, EC 5.3.1.25
   L-fucose <=> L-fuculose  (cytosol)
   Genes: ERR1022294.contigs.RAST.CDS.3591
   MetaNetX MNXR2192

4. Hexokinase (D-Fructose:ATP), EC 2.7.1.1, 2.7.1.4
   ATP + D-Fructose => ADP + D-Fructose 6-phosphate + H+  (cytosol)
   Genes: ERR1022294.contigs.RAST.CDS.98 or ERR1022294.contigs.RAST.CDS.848 or ERR1022294.contigs.RAST.CDS.306
   KEGG R00867; MetaNetX MNXR100614

5. Mannose-6-Phosphate Isomerase, EC 5.3.1.8
   D-Mannose 6-phosphate <=> D-Fructose 6-phosphate  (cytosol)
   Genes: ERR1022294.contigs.RAST.CDS.878
   KEGG R01819; MetaNetX MNXR101382

6. Mannose-1-Phosphate Guanylyltransferase (GDP), EC 2.7.7.22
   GDP + H+ + D-Mannose 1-phosphate => GDP-alpha-D-mannose(2-) + phosphate  (cytosol)
   Genes: ERR1022294.contigs.RAST.CDS.877
   Rhea 12908; KEGG R00883; MetaNetX MNXR101376

7. GDP-D-Mannose Dehydratase, EC 4.2.1.47
   GDP-alpha-D-mannose(2-) => GDP-4-dehydro-6-deoxy-alpha-D-mannose(2-) + H2O  (cytosol)
   Genes: ERR1022294.contigs.RAST.CDS.875
   Rhea 23823; KEGG R00888; MetaNetX MNXR100377

8. GDP-L-Fucose Synthase, EC 1.1.1.271
   GDP-4-dehydro-6-deoxy-alpha-D-mannose(2-) + H+ + NADPH => GDP-L-fucose(2-) + NADP+  (cytosol)
   Genes: ERR1022294.contigs.RAST.CDS.876
   Rhea 18888; KEGG R05692; MetaNetX MNXR100108

9. Alpha-galactosidase (EC 3.2.1.22)
   H2O + mannotriose (beta-1,4) <=> D-Galactose + Melibiose  (cytosol)
   Genes: ERR1022294.contigs.RAST.CDS.1883
   MetaNetX MNXR79744

10. Phosphomannomutase, EC 5.4.2.8
   D-Mannose 1-phosphate <=> D-Mannose 6-phosphate  (cytosol)
   Genes: ERR1022294.contigs.RAST.CDS.879 or ERR1022294.contigs.RAST.CDS.1898
   Rhea 11143; KEGG R01818; MetaNetX MNXR101729

11. rhamnulokinase, EC 2.7.1.5
   ATP + L-Rhamnulose => ADP + H+ + L-Rhamnulose 1-phosphate  (cytosol)
   Genes: ERR1022294.contigs.RAST.CDS.3611
   MetaNetX MNXR4631

Genes: ERR1022294.contigs.RAST.CDS.3757, ERR1022294.contigs.RAST.CDS.625, ERR1022294.contigs.RAST.CDS.3596, ERR1022294.contigs.RAST.CDS.3591, ERR1022294.contigs.RAST.CDS.876, ERR1022294.contigs.RAST.CDS.875, ERR1022294.contigs.RAST.CDS.98, ERR1022294.contigs.RAST.CDS.848, ERR1022294.contigs.RAST.CDS.306, ERR1022294.contigs.RAST.CDS.877, ERR1022294.contigs.RAST.CDS.878, ERR1022294.contigs.RAST.CDS.1883, ERR1022294.contigs.RAST.CDS.879, ERR1022294.contigs.RAST.CDS.1898, ERR1022294.contigs.RAST.CDS.3611, ERR1022294.contigs.RAST.CDS.658